Lipopolysaccharide biosynthesis in Treponema primitia ZAS-2
Subsystem of KBase model GCF_000214375.1, a genome-scale metabolic model of Treponema primitia ZAS-2. It holds 18 reactions and 2 genes.
The model file names no subsystems; reactions are grouped by the subsystem or pathway that their identifiers have in BiGG, VMH, KEGG or MetaCyc, so a group may be only a fragment of its pathway.

reaction | equation | compartment | EC | gene rule | PMID
rxn06729_c0: (R)-3-Hydroxytetradecanoly-[acyl-carrier-protein]:UDP-N-acetyl-glucosamine 3-O-(3-hydroxytetradecanoyl)transferase | UDP-N-acetylglucosamine + H+ + HMA => UDP-3-O-(beta-hydroxymyristoyl)-N-acetylglucosamine + ACP | cytosol | 2.3.1.129 | - | -
rxn03146_c0: UDP-3-O-[(3R)-3-hydroxymyristoyl]-N-acetylglucosamine amidohydrolase | H2O + UDP-3-O-(beta-hydroxymyristoyl)-N-acetylglucosamine => Acetate + UDP-3-O-(beta-hydroxymyristoyl)-D-glucosamine | cytosol | 3.5.1.108 | - | -
rxn06723_c0: (3R)-3-hydroxymyristoyl-[acyl-carrier protein]:UDP-3-O-[(3R)-3-hydroxymyristoyl]-alpha-D-glucosamine N-acetyltransferase | UDP-3-O-(beta-hydroxymyristoyl)-D-glucosamine + HMA => UDP-2,3-bis(3-hydroxytetradecanoyl)glucosamine + ACP | cytosol | 2.3.1.191 | - | -
rxn03159_c0: UDP-2,3-bis(3-hydroxytetradecanoyl)glucosamine:2,3-bis-(3-hydroxytetradecanoyl)-alpha-D-glucosaminyl-1-phosphate 2,3-bis(3-hydroxytetradecanoyl)-glucosaminyltransferase | UDP-2,3-bis(3-hydroxytetradecanoyl)glucosamine + Lipid X => UDP + Lipid A disaccharide | cytosol | 2.4.1.182 | - | -
rxn03181_c0: ATP:2,3,2',3'-tetrakis(3-hydroxytetradecanoyl)-D-glucosaminyl-beta-D-1,6-glucosaminyl-alpha-phosphate 4-O'-phosphotransferase | ATP + Lipid A disaccharide => ADP + H+ + Lipid IV(A) | cytosol | 2.7.1.130 | - | -
rxn03182_c0: CMP-3-deoxy-D-manno-oct-2-ulosonate:lipid IVA 3-deoxy-D-manno-oct-2-ulosonate transferase | CMP-KDO + Lipid IV(A) => CMP + H+ + KDO-lipid IV(A) | cytosol | 2.4.99.12 | - | -
rxn03439_c0: CMP-3-deoxy-D-manno-oct-2-ulosonate:(KDO)-lipid IVA 3-deoxy-D-manno-oct-2-ulosonate transferase | CMP-KDO + KDO-lipid IV(A) => CMP + H+ + kdo2-lipid iva | cytosol | 2.4.99.13 | - | -
rxn06865_c0: Endotoxin Synthesis (lauroyl transferase) | kdo2-lipid iva + Dodecanoyl-ACP => Lauroyl-KDO2-lipid IV(A) + ACP | cytosol | 2.3.1.-, 2.3.1.241 | - | -
rxn06848_c0: Endotoxin Synthesis (myristoyl transferase) | Lauroyl-KDO2-lipid IV(A) + Myristoyl-ACP => kdo2-lipid a + ACP | cytosol | 2.3.1.- | - | -
rxn03130_c0: UDP-2,3-bis[(3R)-3-hydroxymyristoyl]-alpha-D-glucosamine 2,3-bis[(3R)-3-hydroxymyristoyl]-beta-D-glucosaminyl 1-phosphate phosphohydrolase | H2O + UDP-2,3-bis(3-hydroxytetradecanoyl)glucosamine => 2 H+ + UMP + Lipid X | cytosol | 3.6.1.54 | - | -
rxn03917_c0: D-glycero-beta-D-manno-heptose-7-phosphate aldose-ketose-isomerase | Sedoheptulose7-phosphate => D-Glycero-D-manno-heptose7-phosphate | cytosol | 5.3.1.28 | - | -
rxn03918_c0: ATP:D-glycero-beta-D-manno-heptose 7-phosphate 1-phosphotransferase | ATP + D-Glycero-D-manno-heptose7-phosphate => ADP + H+ + D-Glycero-D-manno-heptose1-7-bisphosphate | cytosol | 2.7.1.167 | - | -
rxn03919_c0: D-glycero-beta-D-manno-heptose 1,7-bisphosphate 7-phosphohydrolase | H2O + D-Glycero-D-manno-heptose1-7-bisphosphate => Phosphate + D-Glycero-D-manno-heptose1-phosphate | cytosol | 3.1.3.82 | TREPR_RS08080 | -
rxn03916_c0: ATP:D-glycero-beta-D-manno-heptose 1-phosphate adenylyltransferase | ATP + D-Glycero-D-manno-heptose1-phosphate => PPi + ADP-D-glycero-D-manno-heptose | cytosol | 2.7.7.70 | - | -
rxn03511_c0: ADP-D-glycero-D-manno-heptose 6-epimerase | ADP-D-glycero-D-manno-heptose => ADP-L-glycero-D-manno-heptose | cytosol | 5.1.3.20 | - | -
rxn02331_c0: phosphoenolpyruvate:D-arabinose-5-phosphate C-(1-carboxyvinyl)transferase (phosphate-hydrolysing, 2-carboxy-2-oxoethyl-forming) | H2O + Phosphoenolpyruvate + D-Arabinose5-phosphate => Phosphate + 3-Deoxy-D-manno-octulosonate8-phosphate | cytosol | 2.5.1.55, 4.1.2.16 | - | -
rxn02404_c0: 3-Deoxy-D-manno-octulosonate-8-phosphate 8-phosphohydrolase | H2O + 3-Deoxy-D-manno-octulosonate8-phosphate => Phosphate + KDO | cytosol | 3.1.3.45 | - | -
rxn02405_c0: CTP:3-deoxy-D-manno-octulosonate cytidylyltransferase | CTP + KDO => PPi + H+ + CMP-KDO | cytosol | 2.7.7.38 | TREPR_RS07760 | -